Histidine metabolism in Acinetobacter baumannii WC 348
Subsystem of AGORA2 Acinetobacter baumannii WC 348, a genome-scale metabolic model of Acinetobacter baumannii WC 348, version 2.01. It holds 17 reactions and 20 genes.

1. ATP phosphoribosyltransferase (ATPPRT), EC 2.4.2.17
   ATP + 5-Phospho-alpha-D-ribose 1-diphosphate => Diphosphate + 1-(5-Phosphoribosyl)-ATP  (cytosol)
   Genes: 903919.3.193_2.peg

2. phosphoribosyl-ATP pyrophosphatase (PRATPP), EC 3.6.1.31
   Water + 1-(5-Phosphoribosyl)-ATP => proton + Diphosphate + 1-(5-Phosphoribosyl)-AMP  (cytosol)
   Genes: 903919.3.2105_5_4.peg

3. phosphoribosyl-AMP cyclohydrolase (PRAMPC), EC 3.5.4.19
   Water + 1-(5-Phosphoribosyl)-AMP => 1-(5-Phosphoribosyl)-5-[(5-phosphoribosylamino)methylideneamino]imidazole-4-carboxamide  (cytosol)
   Genes: 903919.3.2105_5_4.peg

4. 1-(5-phosphoribosyl)-5-[(5-phosphoribosylamino)methylideneamino)imidazole-4-carboxamide isomerase (PRMICI), EC 5.3.1.16
   1-(5-Phosphoribosyl)-5-[(5-phosphoribosylamino)methylideneamino]imidazole-4-carboxamide <=> 5-[(5-phospho-1-deoxyribulos-1-ylamino)methylideneamino]-1-(5-phosphoribosyl)imidazole-4-carboxamide  (cytosol)
   Genes: 903919.3.1072_6.peg

5. Imidazole-glycerol-3-phosphate synthase (IG3PS), EC 2.4.2.-
   L-glutamine + 5-[(5-phospho-1-deoxyribulos-1-ylamino)methylideneamino]-1-(5-phosphoribosyl)imidazole-4-carboxamide => 5-Amino-1-(5-Phospho-D-ribosyl)imidazole-4-carboxamide + D-erythro-1-(Imidazol-4-yl)glycerol 3-phosphate + L-glutamate + proton  (cytosol)
   Genes: 903919.3.1075_7.peg

6. imidazoleglycerol-phosphate dehydratase (IGPDH), EC 4.2.1.19
   D-erythro-1-(Imidazol-4-yl)glycerol 3-phosphate => Water + 3-(Imidazol-4-yl)-2-oxopropyl phosphate  (cytosol)
   Genes: 903919.3.1076_8.peg

7. Histidinol-phosphate aminotransferase (EC 2.6.1.9) (HSTPTr)
   2-Oxoglutarate + L-Histidinol phosphate <=> L-glutamate + 3-(Imidazol-4-yl)-2-oxopropyl phosphate  (cytosol)
   Genes: 903919.3.232_9.peg

8. histidinol-phosphatase (HISTP), EC 3.1.3.15
   Water + L-Histidinol phosphate => L-Histidinol + hydrogenphosphate  (cytosol)

9. histidinol dehydrogenase (HISTD), EC 1.1.1.23
   Water + L-Histidinol + 2 Nicotinamide adenine dinucleotide => 3 proton + L-histidine + 2 Nicotinamide adenine dinucleotide - reduced  (cytosol)
   Genes: 903919.3.231_15.peg

10. Histidase (HISD), EC 4.3.1.3
   L-histidine => Ammonium + Urocanate  (cytosol)
   Genes: ACINWC348_RS09120

11. Urocanase (URCN), EC 4.2.1.49
   Water + Urocanate => 4-Imidazolone-5-propanoate  (cytosol)
   Genes: ACINWC348_RS09115

12. Imidazolonepropionase (IZPN), EC 3.5.2.7
   4-Imidazolone-5-propanoate + Water => N-Formimidoyl-L-glutamate + proton  (cytosol)
   Genes: ACINWC348_RS09130

13. formimidoylglutamase (FGLU), EC 3.5.3.8
   N-Formimidoyl-L-glutamate + Water + proton => Formamide + L-glutamate  (cytosol)
   Genes: ACINWC348_RS09135

14. L-histidinol:NAD+ oxidoreductase (HISTDOX)
   L-Histidinol + Nicotinamide adenine dinucleotide <=> proton + L-Histidinal + Nicotinamide adenine dinucleotide - reduced  (cytosol)
   Genes: ACINWC348_RS05955

15. L-histidinal:NAD+ oxidoreductase (HISTLOX)
   Water + L-Histidinal + Nicotinamide adenine dinucleotide => 2 proton + L-histidine + Nicotinamide adenine dinucleotide - reduced  (cytosol)
   Genes: ACINWC348_RS05955

16. Imidazole Acetaldeyde Dehydrogenase (IMACTD), EC 1.2.1.3
   Water + imidazole-4-acetaldehyde + Nicotinamide adenine dinucleotide => 2 proton + imidazol-4-ylacetate + Nicotinamide adenine dinucleotide - reduced  (cytosol)
   Genes: ACINWC348_RS22730 or ACINWC348_RS07670 or ACINWC348_RS14495 or ACINWC348_RS18790 or ACINWC348_RS05495 or ACINWC348_RS18980 or ACINWC348_RS17225

17. iad[c] amidohydrolase (INHINDH), EC 3.5.1.4
   Water + Indole-3-acetamide => indole-3-acetate + Ammonium  (cytosol)
   Genes: ACINWC348_RS07035